AGORA2 Escherichia coli KTE139, a genome-scale metabolic model of Escherichia coli KTE139: subsystems with one or two reactions

Zeatin biosynthesis
1. 2-Isopentenyl-diphosphate:ATP delta2-isopentenyltransferase
   ATP + Dimethylallyl diphosphate + H+ <-> Isopentenyladenosine-5-triphosphate + Diphosphate  (cytosol)
   Genes: WK3_RS06970 or WP_000764749.1
2. 2-Isopentenyl-diphosphate:ADP delta2-isopentenyltransferase
   ADP + Dimethylallyl diphosphate + H+ <-> Isopnetenyladenosine-5-diphosphate + Diphosphate  (cytosol)
   Genes: WP_000764749.1 or WK3_RS06970

Toluene degradation
1. (3S)-3-Hydroxyacyl-CoA:NAD+ oxidoreductase
   (Hydroxymethylphenyl)succinyl-CoA + NAD+ <-> Benzoylsuccinyl-CoA + H+ + NADH  (cytosol)
   Genes: WK3_RS03485 or WK3_RS10885
2. 4-Carboxymethyl-4-methylbut-2-en-1,4-olide methylmutase
   4-Methylmuconolactone <-> 3-Methylmuconolactone  (cytosol)
   Genes: WP_001295318.1

Carbon fixation pathways in prokaryotes
1. 3-Hydroxypropionyl-CoA hydro-lyase
   3-hydroxypropanoyl-CoA(4-) <-> H2O + acryloyl-CoA(4-)  (cytosol)
   Genes: (WK3_RS03485 or WP_001059067.1 or WK3_RS10885) or (WK3_RS13470 or WP_001069461.1)

Glycine, serine and threonine metabolism
1. 2-Aminobut-2-enoate aminohydrolase (spontaneous)
   2-Aminobut-2-enoate + H2O <-> 2-Oxobutanoate + Ammonium  (cytosol)
   Genes: WK3_RS13135

Ether lipid metabolism
1. Acyl-CoA:1-O-alk-1-enyl-glycero-3-phosphocholine 2-O-acyltransferase
   Acyl coenzyme A + 1-Alkenylglycerophosphocholine <-> Choline plasmalogen + CoA + H+  (cytosol)
   Genes: WP_001213854.1

Atrazine degradation
1. biuret amidohydrolase
   Biuret + H2O <-> Allophanate + Ammonium  (cytosol)
   Genes: WK3_RS06465 or WP_000114984.1
2. Biuret amidohydrolase
   Biuret + H2O + H+ <-> CO2 + Ammonium + Urea  (cytosol)
   Genes: WK3_RS06465 or WP_000114984.1

Transport, extracellular
1. Benzamide diffusion extracellular to periplasm
   Benzamide [extracellular space] <-> Benzamide [periplasm]

C5-branched dibasic acid metabolism
1. (3S)-citryl-CoA oxaloacetate-lyase (acetyl-CoA-forming)
   (3S)-Citryl-CoA <-> Acetyl-CoA + H+ + Oxaloacetate  (cytosol)
   Genes: WP_000478684.1 or WK3_RS16775

Oxidative phosphorylation
1. Cytochrome c peroxidase, EC 1.11.1.5
   2 Ferrocytochrome C + Hydrogen peroxide + 2 H+ -> 2 Ferricytochrome c + 2 H2O  (cytosol)
   Genes: WP_000784836.1
2. Inorganic Diphosphatase, EC 3.6.1.1
   H2O + Diphosphate -> H+ + 2 phosphate  (cytosol)
   Genes: WK3_RS01405 or WP_000055072.1

Biosynthesis of siderophore group nonribosomal peptides
1. isochorismatase, EC 3.3.2.1
   H2O + Isochorismate -> 2,3-Dihydro-2,3-dihydroxybenzoate + Pyruvate  (cytosol)
   Genes: WK3_RS19135 or WK3_RS03595
2. 2,3-dihydro-2,3-dihydroxybenzoate dehydrogenase, EC 1.3.1.28
   2,3-Dihydro-2,3-dihydroxybenzoate + NAD+ <-> 2,3-Dihydroxybenzoate + H+ + NADH  (cytosol)
   Genes: WK3_RS19130

Nicotine degradation
1. 2,3-Dimethylmalate pyruvate-lyase
   2,3-Dimethylmalate <-> Propionate + Pyruvate  (cytosol)
   Genes: WP_000639996.1

Diterpenoid biosynthesis
1. (Gibberellin-9),2-oxoglutarate:oxygen oxidoreductase (3beta-hydroxylating)
   2-Oxoglutarate + Gibberellin A9 + O2 <-> CO2 + Gibberellin A4 + Succinate  (cytosol)
   Genes: WP_000004069.1
2. (Gibberellin-20),2-oxoglutarate:oxygen oxidoreductase (3beta-hydroxylating)
   2-Oxoglutarate + Gibberellin 20 + O2 -> CO2 + Gibberellin 1 + Succinate  (cytosol)
   Genes: WP_000004069.1

Heparan sulfate degradation
1. B-galactosidase (Lactulose)
   H2O + Lactulose -> D-Fructose + D-Galactose  (cytosol)
   Genes: 1169389.3.431_12.peg

tRNA Charging
1. glutamyl-tRNA reductase, EC 1.2.1.70
   L-Glutamyl-tRNA(Glu) + H+ + NADPH -> L-Glutamate 1-semialdehyde + NADP+ + tRNA (Glu)  (cytosol)
   Genes: WP_001296006.1 or WK3_RS16160
2. Glutamyl-tRNA synthetase, EC 6.1.1.17
   ATP + L-glutamate + tRNA (Glu) -> AMP + L-Glutamyl-tRNA(Glu) + Diphosphate  (cytosol)
   Genes: WK3_RS10680

Glycosphingolipid metabolism
1. Beta-Galactosidase, EC 3.2.1.23
   gibberellin A1(1-) + H2O -> GA2 + D-Galactose  (cytosol)
   Genes: WK3_RS20495

Arachidonic acid metabolism
1. Glutathione Peroxidase, EC 1.11.1.9
   5(S)-HPETE(1-) + 2 Reduced glutathione -> 5(S)-HETE + Oxidized glutathione + H2O  (cytosol)
   Genes: WK3_RS14115 or WP_001154187.1

Bile acid synthesis
1. Propanoyl Coenzyme A C-Acyltransferase cytosolic
   3a,7a-Dihydroxy-5b-24-oxocholestanoyl-CoA + CoA -> chenodeoxycholoyl coenzyme a + Propanoyl-CoA  (cytosol)
   Genes: WK3_RS20545 or WP_012896738.1
2. Alcohol Dehydrogenase Bile Acid Biosynthesis
   NAD+ + 5beta-cholestane-3alpha,7alpha,26-triol <-> H+ + NADH + 3alpha,7alpha-dihydroxy-5beta-cholestan-26-al  (cytosol)
   Genes: WK3_RS15000 or WP_000234742.1 or WP_000646085.1 or WK3_RS20590 or WK3_RS18720 or WP_000061766.1 or WK3_RS01200 or WK3_RS04875 or WK3_RS15985 or WP_001058819.1 or WP_000645210.1

Histone phosphorylation
1. [Protein]-L-serine epimerase
   Protein serine <-> [Protein]-D-serine  (cytosol)
   Genes: WK3_RS02860 or WP_001312258.1
2. ATP:protein-L-histidine N(pi)-phosphotransferase
   ATP + Protein histidine -> ADP + H+ + Protein N-pros-phosphohistidine  (cytosol)
   Genes: WK3_RS07245 or WK3_RS11075 or WP_000095707.1

Limonene and pinene degradation
1. cis-2-Methyl-5-isopropylhexa-2,5-dienal dehydrogenase
   cis-2-Methyl-5-isopropylhexa-2,5-dienal + H2O + NAD+ <-> cis-2-Methyl-5-isopropylhexa-2,5-dienoic acid + 2 H+ + NADH  (cytosol)
   Genes: WP_001289165.1 or WP_000799949.1 or WK3_RS05735
2. trans-2-Methyl-5-isopropylhexa-2,5-dienal dehydrogenase
   H2O + NAD+ + trans-2-Methyl-5-isopropylhexa-2,5-dienal <-> 2 H+ + NADH + trans-2-Methyl-5-isopropylhexa-2,5-dienoic acid  (cytosol)
   Genes: WP_001289165.1 or WP_000799949.1 or WK3_RS05735

Naphthalene degradation
1. Spore photoproduct lyase (EC 4.1.99.-)
   2-Methylnaphthalene + Fumarate -> Naphthyl-2-methyl-succinic acid  (cytosol)
   Genes: WP_001076989.1
2. Acetyl-CoA:acetoacetyl-CoA transferase, alpha subunit (EC 2.8.3.8), EC 2.8.3.-
   Naphthyl-2-methyl-succinic acid + Succinyl-CoA <-> Naphthyl-2-methyl-succinyl-CoA + Succinate  (cytosol)
   Genes: (WK3_RS14195 or WK3_RS11425 or WK3_RS02425) and (WK3_RS14195 or WK3_RS02425 or WK3_RS11430)

D-Arginine and D-ornithine metabolism
1. Ornithine racemase
   Ornithine <-> D-ornithinium(1+)  (cytosol)
   Genes: WK3_RS10885 or WK3_RS03485

Cyanoamino acid metabolism
1. (Z)-phenylacetaldehyde-oxime hydro-lyase
   (Z)-Phenylacetaldehyde oxime <-> Benzyl cyanide + H2O  (cytosol)
   Genes: WK3_RS16405 or WK3_RS02410 or WP_001147314.1 or WP_001617984.1

CoA catabolism
1. (R)-Pantetheine Amidohydrolase, EC 3.5.1.92
   H2O + pantetheine -> cysteaminium + (R)-Pantothenate  (cytosol)
   Genes: WK3_RS13965 or WP_000368514.1
2. ATP:Pantothenate 4-Phosphotransferase, EC 2.7.1.33
   N-[(R)-pantothenoyl]-L-cysteinate + ATP <-> N-((R)-4-Phosphopantothenoyl)-L-cysteine + ADP + H+  (cytosol)
   Genes: WK3_RS02835

Lipoate metabolism
1. RE1944, EC 2.3.1.65
   ATP + Lipoate <-> lipoyl-AMP(1-) + Diphosphate  (cytosol)
   Genes: WK3_RS22230 or WK3_RS22235

Isoquinoline alkaloid biosynthesis
1. (R)-reticuline:NADP+ oxidoreductase
   1,2-Dehydroreticulinium + NADPH <-> NADP+ + (R)-Reticuline  (cytosol)
   Genes: WK3_RS05355
2. S-Adenosyl-L-methionine:unsaturated-phospholipid methyltransferase
   S-Adenosyl-L-methionine + Phospholipid olefinic fatty acid <-> S-Adenosyl-L-homocysteine + H+ + Phospholipid methylene fatty acid  (cytosol)
   Genes: WK3_RS18565 or WK3_RS03540 or WP_000265973.1

Carbon fixation in photosynthetic organisms
1. Sedoheptulose 1,7-bisphosphate 1-phosphohydrolase
   H2O + Sedoheptulose 1,7-bisphosphate -> phosphate + Sedoheptulose 7-phosphate  (cytosol)
   Genes: WK3_RS12380

Selenoamino acid metabolism
1. Se-Adenosylselenohomocysteine Hydrolase, EC 3.3.1.1
   H2O + Se-Adenosylselenohomocysteine -> Adenosine + Selenohomocysteine  (cytosol)
   Genes: WK3_RS03595
2. Selenophosphate Synthase, EC 2.7.9.3
   ATP + H2O + Selenide -> AMP + phosphate + Selenophosphate  (cytosol)
   Genes: WK3_RS13870 or (WP_000371927.1 or WP_001296117.1)